Pathway: Peroxisome - Cutibacterium acnes C1
KEGG pathway pacc04146
Organism: Cutibacterium acnes C1 (Prokaryotes > Bacteria > Actinomycetota > Cutibacterium)
The steps and any description are KEGG's general ones. This genome's genes are matched to them by orthology.
Class: Cellular Processes > Transport and catabolism

Genes:
  PAC1_08405: long-chain fatty-acid CoA ligase (AMP-binding enzyme) [K01897; EC 6.2.1.3]
  PAC1_11400: putative long-chain-fatty-acid--CoA ligase/synthetase [K01897; EC 6.2.1.3]
  PAC1_06905: NUDIX family hydrolase [K03426; EC 3.6.1.22]
  PAC1_08940: isocitrate dehydrogenase [K00031; EC 1.1.1.42]
  PAC1_00500: catalase [K03781; EC 1.11.1.6]
  PAC1_09325: superoxide dismutase (Mn/Fe) [K04564; EC 1.15.1.1]
